# Tryptophan metabolism - Enterobacter hormaechei NCTC 9394
KEGG pathway eclo00380
Organism: Enterobacter hormaechei NCTC 9394 (Prokaryotes > Bacteria > Enterobacteria > Enterobacter)
Derived from the reference map by orthology, which does not show that the pathway is active here.
Class: Metabolism > Amino acid metabolism

## Reactions
* 3-Hydroxyanthranilate => Cinnavalininate. 2 3-Hydroxyanthranilate + 4 Oxygen <=> Cinnavalininate + 2 Superoxide + 2 Hydrogen peroxide + 2 H+ (R02670, EC 1.11.1.21, 1.11.1.6). Catalysed by catalase: ENC_14320; catalase-peroxidase: ENC_01040.
* Indolepyruvate => Indole-3-acetaldehyde. Indolepyruvate <=> Indole-3-acetaldehyde + CO2 (R01974, EC 4.1.1.74). Catalysed by indolepyruvate decarboxylase: ENC_38590.
* (Indol-3-yl)acetamide => Indole-3-acetate. (Indol-3-yl)acetamide + H2O <=> Indole-3-acetate + Ammonia (R03096, EC 3.5.1.-). Catalysed by indoleacetamide hydrolase: ENC_28820.
* 2-Oxoadipate => Glutaryl-CoA. 2-Oxoadipate + CoA + NAD+ <=> Glutaryl-CoA + CO2 + NADH + H+ (R01933, EC 1.2.1.-). Catalysed by dihydrolipoyl dehydrogenase: ENC_46290; 2-oxoglutarate dehydrogenase E2 component (dihydrolipoamide succinyltransferase): ENC_20120.
* Crotonoyl-CoA => (S)-3-Hydroxybutanoyl-CoA. (S)-3-Hydroxybutanoyl-CoA <=> Crotonoyl-CoA + H2O (R03026, EC 4.2.1.17). Catalysed by enoyl-CoA hydratase: ENC_11660; 3-hydroxyacyl-CoA dehydrogenase / enoyl-CoA hydratase / 3-hydroxybutyryl-CoA epimerase: ENC_38740; 3-hydroxyacyl-CoA dehydrogenase / enoyl-CoA hydratase / 3-hydroxybutyryl-CoA epimerase / enoyl-CoA isomerase: ENC_47270.
* (S)-3-Hydroxybutanoyl-CoA => Acetoacetyl-CoA. (S)-3-Hydroxybutanoyl-CoA + NAD+ <=> Acetoacetyl-CoA + NADH + H+ (R01975, EC 1.1.1.35). Catalysed by 3-hydroxyacyl-CoA dehydrogenase / enoyl-CoA hydratase / 3-hydroxybutyryl-CoA epimerase: ENC_38740; 3-hydroxyacyl-CoA dehydrogenase / enoyl-CoA hydratase / 3-hydroxybutyryl-CoA epimerase / enoyl-CoA isomerase: ENC_47270.
* Acetoacetyl-CoA => Acetyl-CoA. 2 Acetyl-CoA <=> CoA + Acetoacetyl-CoA (R00238, EC 2.3.1.9). Catalysed by acetyl-CoA C-acetyltransferase: ENC_30930.
